Cardiolipin Biosynthesis CL(16:0/22:5(4Z,7Z,10Z,13Z,16Z)/18:0/22:5(7Z,10Z,13Z,16Z,19Z)) (SMP0092826, PW093847)

Organism: Rattus norvegicus
Category: Metabolic

Summary:
Cardiolipin (CL) is an important component of the inner mitochondrial membrane where it constitutes about 20% of the total lipid composition. It is essential for the optimal function of numerous enzymes that are involved in mitochondrial energy metabolism (Wikipedia). Cardiolipin biosynthesis occurs mainly in the mitochondria, but there also exists an alternative synthesis route for CDP-diacylglycerol that takes place in the endoplasmic reticulum. This second route may supplement this pathway. All membrane-localized enzymes are coloured dark green in the image. First, dihydroxyacetone phosphate (or glycerone phosphate) from glycolysis is used by the cytosolic enzyme glycerol-3-phosphate dehydrogenase [NAD(+)] to synthesize sn-glycerol 3-phosphate. Second, the mitochondrial outer membrane enzyme glycerol-3-phosphate acyltransferase esterifies an acyl-group to the sn-1 position of sn-glycerol 3-phosphate to form 1-acyl-sn-glycerol 3-phosphate (lysophosphatidic acid or LPA). Third, the enzyme 1-acyl-sn-glycerol-3-phosphate acyltransferase converts LPA into phosphatidic acid (PA or 1,2-diacyl-sn-glycerol 3-phosphate) by esterifying an acyl-group to the sn-2 position of the glycerol backbone. PA is then transferred to the inner mitochondrial membrane to continue cardiolipin synthesis. Fourth, magnesium-dependent phosphatidate cytidylyltransferase catalyzes the conversion of PA into CDP-diacylglycerol. Fifth, CDP-diacylglycerol--glycerol-3-phosphate 3-phosphatidyltransferase synthesizes phosphatidylglycerophosphate (PGP). Sixth, phosphatidylglycerophosphatase and protein-tyrosine phosphatase dephosphorylates PGP to form phosphatidylglycerol (PG). Last, cardiolipin synthase catalyzes the synthesis of cardiolipin by transferring a phosphatidyl group from a second CDP-diacylglycerol to PG. It requires a divalent metal cation cofactor.

Steps:
1. NADH + Dihydroxyacetone phosphate + Hydrogen Ion => NAD + Glycerol 3-phosphate; enzyme: Glycerol-3-phosphate dehydrogenase [NAD(+)], cytoplasmic (Gpd1l)
2. Palmityl-CoA + Glycerol 3-phosphate => Coenzyme A + LPA(16:0/0:0); enzyme: Glycerol-3-phosphate acyltransferase 2, mitochondrial (Gpat2)
3. Osbondoyl-CoA + LPA(16:0/0:0) => Coenzyme A + PA(16:0/22:5(4Z,7Z,10Z,13Z,16Z)); enzyme: 1-acylglycerol-3-phosphate O-acyltransferase 1
4. Transport: PA(16:0/22:5(4Z,7Z,10Z,13Z,16Z)) [Mitochondrial Outer Membrane] => PA(16:0/22:5(4Z,7Z,10Z,13Z,16Z)) [Mitochondrial Inner Membrane]
5. PA(16:0/22:5(4Z,7Z,10Z,13Z,16Z)) + Cytidine triphosphate => CDP-DG(16:0/22:5(4Z,7Z,10Z,13Z,16Z)) + Pyrophosphate; enzyme: Phosphatidate cytidylyltransferase (Cds2); EC 2.7.7.41
6. CDP-DG(16:0/22:5(4Z,7Z,10Z,13Z,16Z)) + Glycerol 3-phosphate => Cytidine monophosphate + PGP(16:0/22:5(4Z,7Z,10Z,13Z,16Z)); enzyme: CDP-diacylglycerol--glycerol-3-phosphate 3-phosphatidyltransferase (Pgs1); EC 2.7.8.5
7. Water + PGP(16:0/22:5(4Z,7Z,10Z,13Z,16Z)) => PG(16:0/22:5(4Z,7Z,10Z,13Z,16Z)) + Phosphate; enzyme: Phosphatidylglycerophosphatase and protein-tyrosine phosphatase 1 (Ptpmt1)
8. CDP-DG(18:0/22:5(7Z,10Z,13Z,16Z,19Z)) + PG(16:0/22:5(4Z,7Z,10Z,13Z,16Z)) => Cytidine monophosphate + CL(16:0/22:5(4Z,7Z,10Z,13Z,16Z)/18:0/22:5(7Z,10Z,13Z,16Z,19Z)); enzyme: Cardiolipin synthase (CMP-forming) (Crls1)

Linked pathways:
Glycolysis via Dihydroxyacetone phosphate

Proteins:
Phosphatidate cytidylyltransferase (Cds2, G3V8W2); Phosphatidylglycerophosphatase and protein-tyrosine phosphatase 1 (Ptpmt1, G3V7B6); CDP-diacylglycerol--glycerol-3-phosphate 3-phosphatidyltransferase (Pgs1, D4A5W8); Cardiolipin synthase (CMP-forming) (Crls1, Q5U2V5); Glycerol-3-phosphate dehydrogenase [NAD(+)] (Gpd1l, D3ZAP9); Glycerol-3-phosphate acyltransferase 2, mitochondrial (Gpat2, D3ZI76); 1-acylglycerol-3-phosphate O-acyltransferase 1

Metabolites:
CDP-DG(16:0/22:5(4Z,7Z,10Z,13Z,16Z)); CDP-DG(18:0/22:5(7Z,10Z,13Z,16Z,19Z)); CL(16:0/22:5(4Z,7Z,10Z,13Z,16Z)/18:0/22:5(7Z,10Z,13Z,16Z,19Z)); Coenzyme A; Cytidine monophosphate; Cytidine triphosphate; Dihydroxyacetone phosphate; Glycerol 3-phosphate; Hydrogen Ion; LPA(16:0/0:0); NAD; NADH; Osbondoyl-CoA; PA(16:0/22:5(4Z,7Z,10Z,13Z,16Z)); PG(16:0/22:5(4Z,7Z,10Z,13Z,16Z)); PGP(16:0/22:5(4Z,7Z,10Z,13Z,16Z)); Palmityl-CoA; Phosphate; Pyrophosphate; Water